One subsystem of output_orthofinder_from_IAI1 (PaulineGHG/aucomana), a genome-scale metabolic model of an organism or community that the file does not name: 3 reactions and 3 genes.

- protoheme [cytosol] + a CcmCDE complex [cytosol] + an oxidized unknown electron carrier [cytosol] + H+ [cytosol] => a heme(III)-bound CcmCDE complex [extracellular] + a reduced unknown one electron carrier [cytosol]. periplasmic heme chaperone, encoded by CP000802_1_2324.
- an apo-[c-type cytochrome] with reduced L-cysteine residues + a CcmH protein with an internal disulfide bridge => an apo-[c-type cytochrome]--CcmH disulfide in the cytosol. heme lyase, CcmH subunit, encoded by CP000802_1_2321.
- an apo-[c-type cytochrome]--CcmH disulfide + a heme(III)-bound CcmE protein => a CcmE-[c-type cytochrome--CcmH disulfide] complex in the cytosol. heme lyase, CcmF subunit, encoded by CP000802_1_2323.

Genes: CP000802_1_2324, CP000802_1_2321, CP000802_1_2323

Subsystem: cytochrome c biogenesis (system I type)